One subsystem of E. lenta ATCC 25559 (complicatedZ/CGP), a genome-scale metabolic model of an organism or community that the file does not name: 12 reactions and 12 genes.
The model file names no subsystems; reactions are grouped by the subsystem or pathway that their identifiers have in BiGG, VMH, KEGG or MetaCyc, so a group may be only a fragment of its pathway.

reaction | equation | compartment | EC | gene rule | PMID
5-Amino-2-oxopentanoate:2-oxoglutarate aminotransferase | 2-Oxoglutarate + L-histidinol-phosphate <-> L-Glutamate + imidazole acetol-phosphate | cytosol | 2.6.1.9 | BGFGDJBK_01411 | -
1-(5-phospho-D-ribosyl)-ATP:diphosphate phospho-alpha-D-ribosyl-transferase | ATP + PRPP -> PPi + H+ + Phosphoribosyl-ATP | cytosol | 2.4.2.17 | BGFGDJBK_01413 or BGFGDJBK_01413 | -
Phosphoribosyl-ATP pyrophosphohydrolase | H2O + Phosphoribosyl-ATP -> PPi + 2 H+ + Phosphoribosyl-AMP | cytosol | 3.6.1.31 | BGFGDJBK_01535 | -
1-(5-phospho-D-ribosyl)-AMP 1,6-hydrolase | H2O + Phosphoribosyl-AMP <-> phosphoribosylformiminoaicar-phosphate | cytosol | 3.5.4.19 | BGFGDJBK_01406 | -
N-(5'-Phospho-D-ribosylformimino)-5-amino-1- (5''-phospho-D-ribosyl)-4-imidazolecarboxamide ketol-isomerase | H+ + phosphoribosylformiminoaicar-phosphate <-> phosphoribulosylformimino-AICAR-phosphate | cytosol | 5.3.1.16 | BGFGDJBK_01408 | -
Imidazole-glycerol-3-phosphate synthase | L-Glutamine + phosphoribulosylformimino-AICAR-phosphate -> L-Glutamate + 2 H+ + D-erythro-imidazol-glycerol-phosphate + AICAR | cytosol | 2.4.2.-, 4.1.3.-, 4.3.2.10 | BGFGDJBK_01407 or BGFGDJBK_01409 | -
D-erythro-1-(Imidazol-4-yl)glycerol 3-phosphate hydro-lyase | D-erythro-imidazol-glycerol-phosphate -> H2O + imidazole acetol-phosphate | cytosol | 4.2.1.19 | BGFGDJBK_01410 | -
L-Histidinol-phosphate phosphohydrolase | H2O + L-histidinol-phosphate -> Phosphate + L-Histidinol | cytosol | 3.1.3.15 | BGFGDJBK_01148 | -
L-Histidinol:NAD+ oxidoreductase | NAD + L-Histidinol <-> NADH + H+ + L-Histidinal | cytosol | 1.1.1.23 | BGFGDJBK_01412 | -
L-Histidinal:NAD+ oxidoreductase | H2O + NAD + L-Histidinal -> NADH + 2 H+ + L-Histidine | cytosol | 1.1.1.23 | BGFGDJBK_01412 | -
L-histidine carboxy-lyase (histamine-forming) | H+ + L-Histidine -> CO2 + Histamine | cytosol | 4.1.1.22, 4.1.1.28 | BGFGDJBK_02986 | -
Imidazole acetaldehyde:NAD+ oxidoreductase | H2O + NAD + Imidazole acetaldehyde -> NADH + 2 H+ + 4-Imidazoleacetate | cytosol | 1.2.1.3 | BGFGDJBK_02965 | -

Subsystem: Histidine metabolism